Arginine and proline metabolism in Salmonella enterica subsp arizonae serovar 62 z4 z23
Subsystem of AGORA2 Salmonella enterica subsp arizonae serovar 62 z4 z23, a genome-scale metabolic model of Salmonella enterica subsp arizonae serovar 62 z4 z23, version 2.01. It holds 31 reactions and 26 genes.

reaction | equation | compartment | EC | gene rule | PMID
5DOAN: 5-deoxyadenosine nuclosidase | 5-Deoxyadenosine + H2O -> 5-deoxyribose + Adenine | cytosol | - | - | -
ACOTA: acetylornithine transaminase | N(2)-acetyl-L-ornithine + 2-Oxoglutarate <-> 2-acetamido-5-oxopentanoate + L-glutamate | cytosol | 2.6.1.11 | 41514.7.3358_7.peg | -
GLU5K: glutamate 5-kinase | ATP + L-glutamate -> ADP + L-Glutamate 5-phosphate | cytosol | 2.7.2.11 | 41514.7.2569.peg | -
G5SDr: Glutamate-5-semialdehyde dehydrogenase, reversible | L-Glutamate 5-phosphate + H+ + NADPH <-> L-Glutamate 5-semialdehyde + NADP+ + phosphate | cytosol | 1.2.1.41 | 41514.7.2568.peg | -
ORNTAC: ornithine transacetylase | N(2)-acetyl-L-ornithine + L-glutamate <-> N-acetyl-L-glutamate(2-) + Ornithine | cytosol | 2.3.1.35 | 41514.7.3359_17.peg | -
ACGK: acetylglutamate kinase | N-acetyl-L-glutamate(2-) + ATP -> N-acetyl-L-gamma-glutamyl phosphate(3-) + ADP | cytosol | 2.7.2.8 | SARI_RS16540 | -
ADMDC: Adenosylmethionine Decarboxylase | S-Adenosyl-L-methionine + H+ -> S-Adenosylmethioninamine + CO2 | cytosol | 4.1.1.50 | SARI_RS13225 | -
ALPHNH: allophanate hydrolase | Allophanate + H2O + 3 H+ -> 2 CO2 + 2 Ammonium | cytosol | 3.5.1.54 | SARI_RS10385 and SARI_RS10380 | -
AMID: amidase | 4-Guanidinobutanamide + H2O -> 4-Guanidinobutanoate + Ammonium | cytosol | 3.5.1.4 | SARI_RS12630 | -
AMID2: amidase | H2O + 2-Phenylacetamide -> Ammonium + phenylacetate | cytosol | 3.5.1.4 | SARI_RS12630 | -
AMID4: amidase | Acetamide + H2O -> Acetate + Ammonium | cytosol | 3.5.1.4 | SARI_RS12630 | -
AMID5: amidase | Acrylamide + H2O -> acrylate + Ammonium | cytosol | 3.5.1.4 | SARI_RS12630 | -
ARGDA: Arginine deiminase | L-arginine + H2O -> L-citrulline + Ammonium | cytosol | 3.5.3.6 | SARI_RS14885 | -
ARGDC: arginine decarboxylase | L-arginine + H+ -> agmatinium(2+) + CO2 | cytosol | 4.1.1.19 | SARI_RS15685 or SARI_RS21325 | -
AGMT: agmatinase | agmatinium(2+) + H2O -> Putrescine + Urea | cytosol | 3.5.3.11 | SARI_RS21330 | -
PTRCTA: Putrescine Transaminase | 2-Oxoglutarate + Putrescine -> 4-Aminobutanal + L-glutamate | cytosol | 2.6.1.29 | SARI_RS20645 | -
AST: Arginine succinyltransferase | L-arginine + Succinyl-CoA -> CoA + H+ + N2-Succinyl-L-arginine | cytosol | 2.3.1.109 | SARI_RS07760 | -
SADH: Succinylarginine dihydrolase | 2 H2O + 2 H+ + N2-Succinyl-L-arginine -> CO2 + 2 Ammonium + N2-Succinyl-L-ornithine | cytosol | 2.6.1.69 | SARI_RS07750 | -
SOTA: Succinylornithine transaminase | 2-Oxoglutarate + N2-Succinyl-L-ornithine -> L-glutamate + N2-Succinyl-L-glutamate 5-semialdehyde | cytosol | 2.6.1.81 | SARI_RS07765 | -
SGSAD: Succinylglutamic semialdehyde dehydrogenase | H2O + NAD+ + N2-Succinyl-L-glutamate 5-semialdehyde -> 2 H+ + NADH + N2-Succinyl-L-glutamate | cytosol | 1.2.1.71 | SARI_RS07755 | -
SGDS: Succinylglutamate desuccinylase | H2O + N2-Succinyl-L-glutamate -> L-glutamate + Succinate | cytosol | 3.5.1.96 | SARI_RS07745 | -
CBMKr: Carbamate kinase | ATP + CO2 + Ammonium <-> ADP + Carbamoyl phosphate + 2 H+ | cytosol | 2.7.2.2 | SARI_RS14890 | -
EHGLAT: L-Erythro-4-Hydroxyglutamate:2-Oxoglutarate Aminotransferase | 2-Oxoglutarate + erythro-4-hydroxy-L-glutamate(1-) -> 4-hydroxy-2-oxoglutarate(2-) + L-glutamate | cytosol | 2.6.1.1 | SARI_RS09165 | -
DDPGA: 2-dehydro-3-deoxy-phosphogluconate aldolase | 4-hydroxy-2-oxoglutarate(2-) <-> glyoxylate + Pyruvate | cytosol | 4.1.2.14 | SARI_RS04930 and SARI_RS04930 | -
MTAN: methylthioadenosine nucleosidase | 5-Methylthioadenosine + H2O -> 5-Methylthio-D-ribose + Adenine | cytosol | 3.2.2.16 | SARI_RS13070 and SARI_RS13070 | -
P5CRyr: L-ProlineNADP+ 5-oxidoreductase | NADP+ + L-proline <-> 1-Pyrroline-5-carboxylate + 2 H+ + NADPH | cytosol | 1.5.1.2 | SARI_RS11875 | -
PRO1x: L-ProlineNAD+ 5-Oxidoreductase | NAD+ + L-proline -> 1-Pyrroline-5-carboxylate + 2 H+ + NADH | cytosol | 1.5.1.2, 1.5.99.8 | SARI_RS11875 | -
PROD2: Proline Dehydrogenase | FAD + L-proline -> 1-Pyrroline-5-carboxylate + FADH2 + H+ | cytosol | 1.5.-.-, 1.5.99.8 | SARI_RS08765 | -
PROD3: Proline dehydrogenase (trans-4-Hydroxy-L-proline) | trans-4-hydroxy-L-proline + FAD <-> L-1-Pyrroline-3-hydroxy-5-carboxylate + FADH2 + H+ | cytosol | 1.5.99.8 | SARI_RS08765 | -
SPMDAT1: Spermidine acetyltransferase | Acetyl-CoA + Spermidine -> N(1)-acetylspermidinium(2+) + CoA + H+ | cytosol | 2.3.1.57 | SARI_RS06660 | -
SPMDAT2: Spermidine acetyltransferase (N8) | Acetyl-CoA + Spermidine -> CoA + H+ + N(8)-acetylspermidinium(2+) | cytosol | 2.3.1.57, 2.6.1.29 | SARI_RS06660 | -